BH (cumbof/muODE): methylerythritol phosphate pathway I
Organism: an organism or community that the file does not name
14 reactions and 8 genes.

1. CTP: 2-C-Methyl-D-erythritol 4-phosphate cytidylyltransferase, EC 2.7.7.60
   CTP + 2-C-methyl-D-erythritol4-phosphate <-> PPi + 4--cytidine5-diphospho-2-C-methyl-D-erythritol  (cytosol)
   Genes: CP136423_1_668
   KEGG R05633; MetaNetX MNXR96807

2. ATP:4-(Cytidine 5'-diphospho)-2-C-methyl-D-erythritol 2-phosphotransferase, EC 2.7.1.148
   ATP + 4--cytidine5-diphospho-2-C-methyl-D-erythritol -> H+ + ADP + 2-phospho-4--cytidine5-diphospho-2-C-methyl-D-erythritol  (cytosol)
   Genes: CP136423_1_3326
   KEGG R05634; MetaNetX MNXR96558

3. 2-Phospho-4-(cytidine 5'-diphospho)-2-C-methyl-D-erythritol CMP-lyase (cyclizing), EC 4.6.1.12
   2-phospho-4--cytidine5-diphospho-2-C-methyl-D-erythritol -> CMP + 2-C-methyl-D-erythritol2-4-cyclodiphosphate  (cytosol)
   Genes: CP136423_1_1058
   KEGG R05637; MetaNetX MNXR101424

4. 2C-methyl-D-erythritol 2,4 cyclodiphosphate dehydratase, EC 1.17.7.3
   H+ + NADH + 2-C-methyl-D-erythritol2-4-cyclodiphosphate -> H2O + NAD + 1-Hydroxy-2-methyl-2-butenyl 4-diphosphate  (cytosol)
   Genes: CP136423_1_1260

5. isopentenyl-diphosphate:NAD(P)+ oxidoreductase, EC 1.17.7.4
   H+ + NADPH + 1-Hydroxy-2-methyl-2-butenyl 4-diphosphate -> H2O + NADP + Isopentenyldiphosphate  (cytosol)
   Genes: CP136423_1_1700

6. Isopentenyl-diphosphate delta3-delta2-isomerase, EC 5.3.3.2
   Isopentenyldiphosphate <-> DMAPP  (cytosol)
   KEGG R01123; MetaNetX MNXR100796

7. 1-hydroxy-2-methyl-2-(E)-butenyl 4-diphosphate reductase (dmpp), EC 1.17.7.4
   H2O + NAD + DMAPP -> H+ + NADH + 1-Hydroxy-2-methyl-2-butenyl 4-diphosphate  (cytosol)
   Genes: CP136423_1_1700

8. dimethyallyl diphosphate:NADP+ oxidoreductase, EC 1.17.7.4
   H+ + NADPH + 1-Hydroxy-2-methyl-2-butenyl 4-diphosphate -> H2O + NADP + DMAPP  (cytosol)
   Genes: CP136423_1_1700

9. isopentenyl-diphosphate:NAD+ oxidoreductase, EC 1.17.7.4
   H+ + NADH + 1-Hydroxy-2-methyl-2-butenyl 4-diphosphate -> H2O + NAD + Isopentenyldiphosphate  (cytosol)
   Genes: CP136423_1_1700

10. (E)-4-hydroxy-3-methylbut-2-enyl-diphosphate synthase, EC 1.17.7.3
   2 H+ + 2-C-methyl-D-erythritol2-4-cyclodiphosphate + 2 Reducedferredoxin -> H2O + 1-Hydroxy-2-methyl-2-butenyl 4-diphosphate + 2 Oxidizedferredoxin  (cytosol)
   Genes: CP136423_1_1260

11. 1-Deoxy-D-xylulose-5-phosphate pyruvate-lyase (carboxylating), EC 2.2.1.7
   H+ + Pyruvate + Glyceraldehyde3-phosphate -> CO2 + 1-deoxy-D-xylulose5-phosphate  (cytosol)
   Genes: CP136423_1_2029
   KEGG R05636; MetaNetX MNXR97831

12. 1-Deoxy-D-xylulose-5-phosphate isomeroreductase, EC 1.1.1.267
   NADP + 2-C-methyl-D-erythritol4-phosphate <-> H+ + NADPH + 1-deoxy-D-xylulose5-phosphate  (cytosol)
   Genes: CP136423_1_2316
   KEGG R05688; MetaNetX MNXR97830

13. dTDP-4-amino-4,6-dideoxy-D-glucose acetyltransferase, EC 2.3.1.39
   Acetyl-CoA + dTDP-4-amino-4,6-dideoxy-D-galactose -> H+ + CoA + dTDP-4-acetamido-4,6-dideoxy-D-galactose  (cytosol)
   Genes: CP136423_1_1058 or CP136423_1_2055
   KEGG R10142; MetaNetX MNXR104757

14. Isopentenyl phosphate isomerase, EC 5.3.3.2
   Isopentenyl phosphate <-> DMAP  (cytosol)